Ether lipid metabolism in Homo sapiens
Subsystem of ecModel_batch (SysBioChalmers/EnzymeConstrained_humanModels), a genome-scale metabolic model of Homo sapiens. It holds 40 reactions and 19 genes.

1. (arm) (arm_HMR_7598)
   2-acyl-1-alkyl-sn-glycero-3-phosphate + H2O → pmet_HMR_7598  (cytosol)
   Genes: PLPP1 or LPIN2 or PLPPR2 or LPIN3 or LPIN1 or PLPP5 or PLPP4

2. (No1) (HMR_7598No1)
   7.8468e-07 prot_O14494 [extracellular] + pmet_HMR_7598 [cytosol] → 1-alkyl-2-acylglycerol [cytosol] + Pi [cytosol]
   Genes: PLPP1

3. (arm) (arm_HMR_7600)
   1-alkyl-2-acylglycerol + CDP-choline → pmet_HMR_7600  (cytosol)
   Genes: CHPT1 or CEPT1

4. (No1) (HMR_7600No1)
   0.99562 prot_Q8WUD6 [extracellular] + pmet_HMR_7600 [cytosol] → 1-radyl-2-acyl-sn-glycero-3-phosphocholine [cytosol] + CMP [cytosol] + H+ [cytosol]
   Genes: CHPT1

5. (arm) (arm_HMR_7615)
   1-radyl-2-acyl-sn-glycero-3-phosphocholine + H2O → pmet_HMR_7615  (cytosol)
   Genes: PLA2G4C or PLA2G12A or PLAAT3 or PLA2G6 or PLA2G4B

6. (No1) (HMR_7615No1)
   1.3275e-08 prot_Q9UP65 [extracellular] + pmet_HMR_7615 [cytosol] → 1-organyl-2-lyso-sn-glycero-3-phosphocholine [cytosol] + H+ [cytosol] + fatty acid pool [cytosol]
   Genes: PLA2G4C

7. (arm) (arm_HMR_7614)
   1-organyl-2-lyso-sn-glycero-3-phosphocholine + acyl-CoA pool → pmet_HMR_7614  (cytosol)
   Genes: LPCAT2 or LPCAT3 or LPCAT1 or LPCAT4

8. (No1) (HMR_7614No1)
   0.00038389 prot_Q7L5N7 [extracellular] + pmet_HMR_7614 [cytosol] → 1-radyl-2-acyl-sn-glycero-3-phosphocholine [cytosol] + CoA [cytosol]
   Genes: LPCAT2

9. (No2) (HMR_7614No2)
   0.00038389 prot_Q6P1A2 [extracellular] + pmet_HMR_7614 [cytosol] → 1-radyl-2-acyl-sn-glycero-3-phosphocholine [cytosol] + CoA [cytosol]
   Genes: LPCAT3

10. (No3) (HMR_7614No3)
   0.00038389 prot_Q8NF37 [extracellular] + pmet_HMR_7614 [cytosol] → 1-radyl-2-acyl-sn-glycero-3-phosphocholine [cytosol] + CoA [cytosol]
   Genes: LPCAT1

11. (No4) (HMR_7614No4)
   0.00038389 prot_Q643R3 [extracellular] + pmet_HMR_7614 [cytosol] → 1-radyl-2-acyl-sn-glycero-3-phosphocholine [cytosol] + CoA [cytosol]
   Genes: LPCAT4

12. (No2) (HMR_7615No2)
   1.3275e-08 prot_Q9BZM1 [extracellular] + pmet_HMR_7615 [cytosol] → 1-organyl-2-lyso-sn-glycero-3-phosphocholine [cytosol] + H+ [cytosol] + fatty acid pool [cytosol]
   Genes: PLA2G12A

13. (No3) (HMR_7615No3)
   0.00025253 prot_P53816 [extracellular] + pmet_HMR_7615 [cytosol] → 1-organyl-2-lyso-sn-glycero-3-phosphocholine [cytosol] + H+ [cytosol] + fatty acid pool [cytosol]
   Genes: PLAAT3

14. (No4) (HMR_7615No4)
   1.3275e-08 prot_O60733 [extracellular] + pmet_HMR_7615 [cytosol] → 1-organyl-2-lyso-sn-glycero-3-phosphocholine [cytosol] + H+ [cytosol] + fatty acid pool [cytosol]
   Genes: PLA2G6

15. (No5) (HMR_7615No5)
   1.3275e-08 prot_P0C869 [extracellular] + pmet_HMR_7615 [cytosol] → 1-organyl-2-lyso-sn-glycero-3-phosphocholine [cytosol] + H+ [cytosol] + fatty acid pool [cytosol]
   Genes: PLA2G4B

16. (No2) (HMR_7600No2)
   0.0046975 prot_Q9Y6K0 [extracellular] + pmet_HMR_7600 [cytosol] → 1-radyl-2-acyl-sn-glycero-3-phosphocholine [cytosol] + CMP [cytosol] + H+ [cytosol]
   Genes: CEPT1

17. (No2) (HMR_7598No2)
   7.8468e-07 prot_Q92539 [extracellular] + pmet_HMR_7598 [cytosol] → 1-alkyl-2-acylglycerol [cytosol] + Pi [cytosol]
   Genes: LPIN2

18. (No3) (HMR_7598No3)
   7.8468e-07 prot_Q96GM1 [extracellular] + pmet_HMR_7598 [cytosol] → 1-alkyl-2-acylglycerol [cytosol] + Pi [cytosol]
   Genes: PLPPR2

19. (No4) (HMR_7598No4)
   7.8468e-07 prot_Q9BQK8 [extracellular] + pmet_HMR_7598 [cytosol] → 1-alkyl-2-acylglycerol [cytosol] + Pi [cytosol]
   Genes: LPIN3

20. (No5) (HMR_7598No5)
   7.8468e-07 prot_Q14693 [extracellular] + pmet_HMR_7598 [cytosol] → 1-alkyl-2-acylglycerol [cytosol] + Pi [cytosol]
   Genes: LPIN1

21. (No6) (HMR_7598No6)
   7.8468e-07 prot_Q8NEB5 [extracellular] + pmet_HMR_7598 [cytosol] → 1-alkyl-2-acylglycerol [cytosol] + Pi [cytosol]
   Genes: PLPP5

22. (No7) (HMR_7598No7)
   7.8468e-07 prot_Q5VZY2 [extracellular] + pmet_HMR_7598 [cytosol] → 1-alkyl-2-acylglycerol [cytosol] + Pi [cytosol]
   Genes: PLPP4

23. fatty acyl-CoA reduction (No1) (HMR_10061No1)
   2 H+ [peroxisome] + 2 NADPH [peroxisome] + acyl-CoA pool [peroxisome] + 1.292e-06 prot_Q8WVX9 [extracellular] → CoA [peroxisome] + 2 NADP+ [peroxisome] + Hydroxy Alkyl Chain [peroxisome]
   Genes: FAR1

24. (arm) (arm_HMR_7602)
   1-(1-alkenyl)-sn-glycero-3-phosphoethanolamine + acyl-CoA pool → pmet_HMR_7602  (cytosol)
   Genes: LPCAT2 or LPCAT3 or LPCAT1 or LPCAT4

25. (No1) (HMR_7602No1)
   0.00038389 prot_Q7L5N7 [extracellular] + pmet_HMR_7602 [cytosol] → CoA [cytosol] + O-1-alk-1-enyl-2-acyl-sn-glycero-3-phosphoethanolamine [cytosol]
   Genes: LPCAT2

26. (arm) (arm_HMR_7603)
   H2O + O-1-alk-1-enyl-2-acyl-sn-glycero-3-phosphoethanolamine → pmet_HMR_7603  (cytosol)
   Genes: PLA2G4C or PLA2G12A or PLAAT3 or PLA2G6 or PLA2G4B

27. (No1) (HMR_7603No1)
   1.3275e-08 prot_Q9UP65 [extracellular] + pmet_HMR_7603 [cytosol] → 1-(1-alkenyl)-sn-glycero-3-phosphoethanolamine [cytosol] + H+ [cytosol] + fatty acid pool [cytosol]
   Genes: PLA2G4C

28. (No2) (HMR_7603No2)
   1.3275e-08 prot_Q9BZM1 [extracellular] + pmet_HMR_7603 [cytosol] → 1-(1-alkenyl)-sn-glycero-3-phosphoethanolamine [cytosol] + H+ [cytosol] + fatty acid pool [cytosol]
   Genes: PLA2G12A

29. (No3) (HMR_7603No3)
   0.00025253 prot_P53816 [extracellular] + pmet_HMR_7603 [cytosol] → 1-(1-alkenyl)-sn-glycero-3-phosphoethanolamine [cytosol] + H+ [cytosol] + fatty acid pool [cytosol]
   Genes: PLAAT3

30. (No4) (HMR_7603No4)
   1.3275e-08 prot_O60733 [extracellular] + pmet_HMR_7603 [cytosol] → 1-(1-alkenyl)-sn-glycero-3-phosphoethanolamine [cytosol] + H+ [cytosol] + fatty acid pool [cytosol]
   Genes: PLA2G6

31. (No5) (HMR_7603No5)
   1.3275e-08 prot_P0C869 [extracellular] + pmet_HMR_7603 [cytosol] → 1-(1-alkenyl)-sn-glycero-3-phosphoethanolamine [cytosol] + H+ [cytosol] + fatty acid pool [cytosol]
   Genes: PLA2G4B

32. (No2) (HMR_7602No2)
   0.00038389 prot_Q6P1A2 [extracellular] + pmet_HMR_7602 [cytosol] → CoA [cytosol] + O-1-alk-1-enyl-2-acyl-sn-glycero-3-phosphoethanolamine [cytosol]
   Genes: LPCAT3

33. (No3) (HMR_7602No3)
   0.00038389 prot_Q8NF37 [extracellular] + pmet_HMR_7602 [cytosol] → CoA [cytosol] + O-1-alk-1-enyl-2-acyl-sn-glycero-3-phosphoethanolamine [cytosol]
   Genes: LPCAT1

34. (No4) (HMR_7602No4)
   0.00038389 prot_Q643R3 [extracellular] + pmet_HMR_7602 [cytosol] → CoA [cytosol] + O-1-alk-1-enyl-2-acyl-sn-glycero-3-phosphoethanolamine [cytosol]
   Genes: LPCAT4

35. (arm) (arm_HMR_7610)
   1-alkyl-2-acetyl-sn-glycerol + CDP-choline → pmet_HMR_7610  (cytosol)
   Genes: CHPT1 or CEPT1

36. (No1) (HMR_7610No1)
   0.99562 prot_Q8WUD6 [extracellular] + pmet_HMR_7610 [cytosol] → 2-acetyl-1-alkyl-sn-glycero-3-phosphocholine [cytosol] + CMP [cytosol] + H+ [cytosol]
   Genes: CHPT1

37. (reversible) (arm) (arm_HMR_7610_REV)
   2-acetyl-1-alkyl-sn-glycero-3-phosphocholine + CMP + H+ → pmet_HMR_7610_REV  (cytosol)
   Genes: CHPT1 or CEPT1

38. (reversible) (No1) (HMR_7610_REVNo1)
   0.99562 prot_Q8WUD6 [extracellular] + pmet_HMR_7610_REV [cytosol] → 1-alkyl-2-acetyl-sn-glycerol [cytosol] + CDP-choline [cytosol]
   Genes: CHPT1

39. (reversible) (No2) (HMR_7610_REVNo2)
   0.0046975 prot_Q9Y6K0 [extracellular] + pmet_HMR_7610_REV [cytosol] → 1-alkyl-2-acetyl-sn-glycerol [cytosol] + CDP-choline [cytosol]
   Genes: CEPT1

40. (No2) (HMR_7610No2)
   0.0046975 prot_Q9Y6K0 [extracellular] + pmet_HMR_7610 [cytosol] → 2-acetyl-1-alkyl-sn-glycero-3-phosphocholine [cytosol] + CMP [cytosol] + H+ [cytosol]
   Genes: CEPT1

Genes: PLPP1, LPIN2, PLPPR2, LPIN3, LPIN1, PLPP5, PLPP4, CHPT1, CEPT1, LPCAT2, LPCAT3, LPCAT1, LPCAT4, PLA2G4C, PLA2G12A, PLAAT3, PLA2G6, PLA2G4B, FAR1